One subsystem of iJL208 with inactive CHTNDAe (jclachance/iJL208), a genome-scale metabolic model of an organism or community that the file does not name: 11 reactions and 13 genes.

1. Beta-fructofuranosidase, EC 3.2.1.26
   H2O + Sucrose 6-phosphate => D-Fructose + D-Glucose 6-phosphate  (cytosol)
   Genes: Mfl515 or Mfl526

2. hexokinase (D-fructose:ATP), EC 2.7.1.1, 2.7.1.4
   ATP + D-Fructose => ADP + D-Fructose 6-phosphate + H+  (cytosol)
   Genes: Mfl514

3. CHTDNAe
   Chitin monomer C8H13NO5 + 3 H2O => 3 Acetate + Chitosan C6H11NO4 + 3 H+  (extracellular space)
   Genes: Mfl558 Closed in the default model.

4. CHTONASEe
   Chitosan C6H11NO4 + 2 H2O <=> 3 D-Glucosamine  (extracellular space)
   Genes: Mfl347 or Mfl446

5. Putative dihydropteridine reductase, bounds at 0, EC 1.5.1.34
   6,7-Dihydropteridine + 3 H+ + Nicotinamide adenine dinucleotide phosphate - reduced => Nicotinamide adenine dinucleotide phosphate + 5,6,7,8-tetrahydropteridine  (cytosol)
   Genes: Mfl289 Closed in the default model.

6. Glucosamine-6-phosphate deaminase, EC 3.5.99.6
   D-Glucosamine 6-phosphate + H2O => D-Fructose 6-phosphate + Ammonium  (cytosol)
   Genes: Mfl031

7. Phosphopentomutase 2 (deoxyribose), EC 5.4.2.7
   2-Deoxy-D-ribose 1-phosphate <=> 2-Deoxy-D-ribose 5-phosphate  (cytosol)
   Genes: Mfl120

8. deoxyribose-phosphate aldolase, EC 4.1.2.4
   2-Deoxy-D-ribose 5-phosphate => Acetaldehyde + Glyceraldehyde 3-phosphate  (cytosol)
   Genes: Mfl121 or Mfl639

9. ribokinase, EC 2.7.1.15
   ATP + D-Ribose => ADP + H+ + alpha-D-Ribose 5-phosphate  (cytosol)
   Genes: rbsK [Mfl642]

10. Phosphopentomutase, EC 5.4.2, 5.4.2.2, 5.4.2.7
   alpha-D-Ribose 5-phosphate <=> alpha-D-Ribose 1-phosphate  (cytosol)
   Genes: Mfl120

11. trehalose-6-phosphate hydrolase, EC 3.2.1.122, 3.2.1.93
   H2O + alpha,alpha'-Trehalose 6-phosphate => D-Glucose 6-phosphate + D-Glucose  (cytosol)
   Genes: Mfl499

Genes: Mfl515, Mfl526, Mfl558, Mfl347, Mfl446, Mfl289, Mfl121, Mfl639, Mfl031, Mfl514, Mfl120, rbsK, Mfl499

Subsystem: Alternate Carbon Metabolism